1122925.3 (emmamglass/ProbioticsAndWomensHealth): Streptomycin biosynthesis
Organism: Paenibacillus sanguinis 2301083 = DSM 16941
7 reactions and 33 genes.
The model file names no subsystems; reactions are grouped by the subsystem or pathway that their identifiers have in BiGG, VMH, KEGG or MetaCyc, so a group may be only a fragment of its pathway.
The model names genes by KEGG entries, such as xyl:ET495_09035. These are probably homologs, not this organism's own genes.

1. Dttp:Alpha-D-Glucose-1-Phosphate Thymidylyltransferase, EC 2.7.7.24
   Glucose-1-phosphate + TTP ⇌ dTDPglucose + PPi  (cytosol)
   Genes: xyl:ET495_09035 or plut:EI981_25800 or plut:EI981_23500

2. Dtdp-Glucose 4,6-Dehydratase, EC 4.2.1.46
   dTDPglucose → H2O + dTDP-4-oxo-6-deoxy-D-glucose  (cytosol)
   Genes: pbv:AR543_22215

3. dTDP-4-dehydro-6-deoxy-D-glucose 3,5-epimerase, EC 5.1.3.13
   dTDP-4-oxo-6-deoxy-D-glucose ⇌ dTDP-4-oxo-L-rhamnose  (cytosol)
   Genes: plut:EI981_25795

4. Dtdp-4-Dehydrorhamnose Reductase, EC 1.1.1.133
   dTDP-4-oxo-L-rhamnose + NADPH + H+ ⇌ dTDP-rhamnose + NADP  (cytosol)
   Genes: plen:EIM92_21065 or plut:EI981_25785

5. Hexokinase, EC 2.7.1.1, 2.7.1.2
   ATP + D-Glucose ⇌ D-glucose-6-phosphate + ADP + H+  (cytosol)
   Genes: plw:D5F53_09795 or aon:DEH84_11885 or myl:C3E77_01360 or prd:F7984_12310 or ptx:ABW99_20025 or buz:AYM40_03890 or aqt:FN924_15425 or buo:BRPE64_ACDS08150 or jsv:CNX70_12780 or vne:CFK40_04740 or pri:PRIO_1345 or plut:EI981_00930 or dfo:Dform_01095 or rdp:RD2015_3675

6. Myo-Inositol-1(Or 4)-Monophosphatase, EC 3.1.3.25
   Inositol 3-phosphate + H2O → Phosphate + L-Inositol  (cytosol)
   Genes: plen:EIM92_09060 or plen:EIM92_00240

7. myo-Inositol:NAD+ 2-oxidoreductase, EC 1.1.1.18
   L-Inositol + NAD ⇌ 2-Inosose + NADH + H+  (cytosol)
   Genes: muh:HYN43_022425 or abao:BEQ56_08920 or mhg:MHY_06490 or cgl:NCgl2029 or rbs:RHODOSMS8_03780 or agv:OJF2_43990 or plen:EIM92_05965 or far:ABE41_017515 or kol:Kole_0987 or rul:UC8_37000

Genes: xyl:ET495_09035, plut:EI981_25800, plut:EI981_23500, plw:D5F53_09795, aon:DEH84_11885, myl:C3E77_01360, prd:F7984_12310, ptx:ABW99_20025, buz:AYM40_03890, aqt:FN924_15425, buo:BRPE64_ACDS08150, jsv:CNX70_12780, vne:CFK40_04740, pri:PRIO_1345, plut:EI981_00930, dfo:Dform_01095, rdp:RD2015_3675, muh:HYN43_022425, abao:BEQ56_08920, mhg:MHY_06490, cgl:NCgl2029, rbs:RHODOSMS8_03780, agv:OJF2_43990, plen:EIM92_05965, far:ABE41_017515, kol:Kole_0987, rul:UC8_37000, plen:EIM92_21065, plut:EI981_25785, plen:EIM92_09060, plen:EIM92_00240, plut:EI981_25795, pbv:AR543_22215